Alcanivorax-pacificus (paromita98/RECONSTRUCTION-OF-GENOME-SCALE-METABOLIC-MODEL): 4-chlorocatechol degradation
Organism: Isoalcanivorax pacificus
3 reactions.

reaction | equation | compartment | EC | gene rule | PMID
3-oxoadipate:NAD+ oxidoreductase | H+ + NADH + Maleylacetate → NAD + 3-Oxoadipate | cytosol | 1.3.1.32 | - | -
3-oxoadipate:NADP+ oxidoreductase | H+ + NADPH + Maleylacetate → NADP + 3-Oxoadipate | cytosol | 1.3.1.32 | - | -
maleylacetate reductase | H+ + NADH + 5-Methylmaleylacetate → NAD + 2-Methyl-3-oxoadipate | cytosol | 1.3.1.32 | - | -